HS (PaulineGHG/aucomana): phytate degradation I
Organism: an organism or community that the file does not name
3 reactions and 3 genes.

1. periplasmic AppA protein
   phytate + H2O → D-myo-inositol (1,2,3,5,6) pentakisphosphate + phosphate  (cytosol)
   Genes: EcHS_A1089

2. inositol-1-monophosphatase
   H2O + 1D-myo-inositol 2-monophosphate → myo-inositol + phosphate  (cytosol)
   Genes: (EcHS_A2685) or (EcHS_A1115)

3. inositol-1-monophosphatase
   H2O + 1D-myo-inositol 1-monophosphate → myo-inositol + phosphate  (cytosol)
   Genes: (EcHS_A2685) or (EcHS_A1115)